Pathway: Metabolic pathways - Candidatus Brevifilum fermentans (part 2 of 4)
KEGG pathway abat01100
Organism: Candidatus Brevifilum fermentans (Prokaryotes > Bacteria > Chloroflexota > Brevifilum)
Genes are placed on KEGG's reference pathway by orthology. The organism may not use every step.
Only part of this genome's gene assignments is listed here.

Lipoic acid biosynthesis, plants and bacteria, octanoyl-ACP => dihydrolipoyl-E2/H (module M00881, partly present)
2. [Lipoyl-carrier protein E2]-N6-octanoyl-L-lysine <=> Enzyme N6-(dihydrolipoyl)lysine. [Lipoyl-carrier protein E2]-N6-octanoyl-L-lysine + [Fe-S] cluster scaffold protein carrying a [4Fe-4S]2+ cluster + 2 S-Adenosyl-L-methionine + 2 Reduced [2Fe-2S] ferredoxin + 8 H+ <=> Enzyme N6-(dihydrolipoyl)lysine + [Fe-S] cluster scaffold protein + 2 Hydrogen sulfide + 4 Fe2+ + 2 L-Methionine + 2 5'-Deoxyadenosine + 2 Oxidized [2Fe-2S] ferredoxin (R12423, EC 2.8.1.8). Catalysed by lipoyl synthase: lipA (CFX1CAM_1669).
3. From the substrate of step 1: Octanoyl-[acp] <=> [Glycine cleavage system H]-N6-octanoyl-L-lysine. Octanoyl-[acp] + Glycine cleavage system H <=> [Glycine cleavage system H]-N6-octanoyl-L-lysine + Acyl-carrier protein (R12428, EC 2.3.1.181). Catalysed by lipoyl(octanoyl) transferase: lipM (CFX1CAM_1671).
4. [Glycine cleavage system H]-N6-octanoyl-L-lysine <=> Dihydrolipoylprotein. [Glycine cleavage system H]-N6-octanoyl-L-lysine + [Fe-S] cluster scaffold protein carrying a [4Fe-4S]2+ cluster + 2 S-Adenosyl-L-methionine + 2 Reduced [2Fe-2S] ferredoxin + 8 H+ <=> Dihydrolipoylprotein + [Fe-S] cluster scaffold protein + 2 Hydrogen sulfide + 4 Fe2+ + 2 L-Methionine + 2 5'-Deoxyadenosine + 2 Oxidized [2Fe-2S] ferredoxin (R12424, EC 2.8.1.8). Catalysed by lipoyl synthase: lipA.

Guanine ribonucleotide degradation, GMP => Urate (module M00959, partly present)
1. GMP <=> Guanosine. GMP + H2O <=> Guanosine + Orthophosphate (R01227, EC 3.1.3.5). Catalysed by 5'-nucleotidase: nagD; 5'/3'-nucleotidase: surE.
2. Guanosine <=> Guanine. Guanosine + Orthophosphate <=> Guanine + alpha-D-Ribose 1-phosphate (R02147, EC 2.4.2.1). Catalysed by purine-nucleoside phosphorylase: punA; purine-nucleoside/S-methyl-5'-thioadenosine phosphorylase / adenosine deaminase: CFX1CAM_1483.
3. Guanine <=> Xanthine. Reaction R01676.
4. Xanthine <=> Urate. Reaction R02103 (CFX1CAM_1328), as in step 7 of module M00958.

Serine biosynthesis, glycerate-3P => serine (module M00020, partly present)
1. 3-Phospho-D-glycerate <=> 3-Phosphonooxypyruvate. 3-Phospho-D-glycerate + NAD+ <=> 3-Phosphonooxypyruvate + NADH + H+ (R01513, EC 1.1.1.95). Catalysed by D-3-phosphoglycerate dehydrogenase / 2-oxoglutarate reductase: CFX1CAM_0108, serA (CFX1CAM_0341).
2. 3-Phosphonooxypyruvate <=> O-Phospho-L-serine. O-Phospho-L-serine + 2-Oxoglutarate <=> 3-Phosphonooxypyruvate + L-Glutamate (R04173, EC 2.6.1.52). Catalysed by phosphoserine aminotransferase: serC (CFX1CAM_0801).
3. O-Phospho-L-serine <=> L-Serine. Reaction R00582.

Methionine degradation (module M00035, partly present)
1. L-Methionine <=> S-Adenosyl-L-methionine. Orthophosphate + Diphosphate + S-Adenosyl-L-methionine <=> ATP + L-Methionine + H2O (R00177, EC 2.5.1.6). Catalysed by S-adenosylmethionine synthetase: metK (CFX1CAM_2185).
2. S-Adenosyl-L-methionine <=> S-Adenosyl-L-homocysteine. Reaction R04858.
3. S-Adenosyl-L-homocysteine <=> L-Homocysteine. S-Adenosyl-L-homocysteine + H2O <=> Adenosine + L-Homocysteine (R00192, EC 3.13.2.1). Catalysed by adenosylhomocysteinase: ahcY (CFX1CAM_1709).
4. L-Serine + L-Homocysteine <=> L-Cystathionine. Reaction R01290.

Propanoyl-CoA metabolism, propanoyl-CoA => succinyl-CoA (module M00741, partly present)
1. Propanoyl-CoA <=> (S)-Methylmalonyl-CoA. Reaction R01859.
2. (S)-Methylmalonyl-CoA <=> (R)-Methylmalonyl-CoA. (R)-Methylmalonyl-CoA <=> (S)-Methylmalonyl-CoA (R02765, EC 5.1.99.1). Catalysed by methylmalonyl-CoA/ethylmalonyl-CoA epimerase: CFX1CAM_1020.
3. (R)-Methylmalonyl-CoA <=> Succinyl-CoA (R00833, EC 5.4.99.2). Catalysed by methylmalonyl-CoA mutase, N-terminal domain: CFX1CAM_1019; methylmalonyl-CoA mutase, C-terminal domain: G040G09 (CFX1CAM_1820).

Galactose degradation, Leloir pathway, galactose => alpha-D-glucose-1P (module M00632, partly present)
1. D-Galactose <=> alpha-D-Galactose. Reaction R10619.
2. alpha-D-Galactose <=> alpha-D-Galactose 1-phosphate. ATP + alpha-D-Galactose <=> ADP + alpha-D-Galactose 1-phosphate (R01092, EC 2.7.1.6). Catalysed by galactokinase: galK (CFX1CAM_1298).
3. alpha-D-Galactose 1-phosphate + UDP-glucose <=> UDP-alpha-D-galactose + D-Glucose 1-phosphate. Reaction R00955.
4. UDP-alpha-D-galactose <=> UDP-glucose. UDP-glucose <=> UDP-alpha-D-galactose (R00291, EC 5.1.3.2). Catalysed by UDP-glucose 4-epimerase: galE (CFX1CAM_0209), CFX1CAM_0366.

Glycogen degradation, glycogen => glucose-6P (module M00855, partly present)
1. Starch <=> D-Glucose 1-phosphate. Starch + Orthophosphate <=> Amylose + D-Glucose 1-phosphate (R02111, EC 2.4.1.1). Catalysed by glycogen phosphorylase: glgP (CFX1CAM_0198); 4-alpha-glucanotransferase: malQ (CFX1CAM_1074).
2. D-Glucose 1-phosphate <=> D-Glucose 6-phosphate (R08639, EC 5.4.2.2). Catalysed by phosphoglucomutase: pgm (CFX1CAM_2034).

Further reactions
Acetoacetyl-[acp] <=> (3R)-3-Hydroxybutanoyl-[acyl-carrier protein]. (3R)-3-Hydroxybutanoyl-[acyl-carrier protein] + NADP+ <=> Acetoacetyl-[acp] + NADPH + H+ (R04533, EC 1.1.1.100). Catalysed by 3-oxoacyl-[acyl-carrier protein] reductase: CFX1CAM_0836, fabG (CFX1CAM_1305).
3-Oxohexanoyl-[acp] <=> (3R)-3-Hydroxyhexanoyl-[acyl-carrier protein]. (3R)-3-Hydroxyhexanoyl-[acyl-carrier protein] + NADP+ <=> 3-Oxohexanoyl-[acp] + NADPH + H+ (R04953, EC 1.1.1.100). Catalysed by 3-oxoacyl-[acyl-carrier protein] reductase: CFX1CAM_0836, fabG.
3-Oxooctanoyl-[acp] <=> (3R)-3-Hydroxyoctanoyl-[acyl-carrier protein]. (3R)-3-Hydroxyoctanoyl-[acyl-carrier protein] + NADP+ <=> 3-Oxooctanoyl-[acp] + NADPH + H+ (R04536, EC 1.1.1.100). Catalysed by 3-oxoacyl-[acyl-carrier protein] reductase: CFX1CAM_0836, fabG.
3-Oxodecanoyl-[acp] <=> (3R)-3-Hydroxydecanoyl-[acyl-carrier protein]. (3R)-3-Hydroxydecanoyl-[acyl-carrier protein] + NADP+ <=> 3-Oxodecanoyl-[acp] + NADPH (R04534, EC 1.1.1.100). Catalysed by 3-oxoacyl-[acyl-carrier protein] reductase: CFX1CAM_0836, fabG.
3-Oxododecanoyl-[acp] <=> (3R)-3-Hydroxydodecanoyl-[acyl-carrier protein]. (3R)-3-Hydroxydodecanoyl-[acyl-carrier protein] + NADP+ <=> 3-Oxododecanoyl-[acp] + NADPH + H+ (R04964, EC 1.1.1.100). Catalysed by 3-oxoacyl-[acyl-carrier protein] reductase: CFX1CAM_0836, fabG.
3-Oxotetradecanoyl-[acp] <=> (3R)-3-Hydroxytetradecanoyl-[acyl-carrier protein]. (3R)-3-Hydroxytetradecanoyl-[acyl-carrier protein] + NADP+ <=> 3-Oxotetradecanoyl-[acp] + NADPH + H+ (R04566, EC 1.1.1.100). Catalysed by 3-oxoacyl-[acyl-carrier protein] reductase: CFX1CAM_0836, fabG.
3-Oxohexadecanoyl-[acp] <=> (3R)-3-Hydroxypalmitoyl-[acyl-carrier protein]. (3R)-3-Hydroxypalmitoyl-[acyl-carrier protein] + NADP+ <=> 3-Oxohexadecanoyl-[acp] + NADPH + H+ (R04543, EC 1.1.1.100). Catalysed by 3-oxoacyl-[acyl-carrier protein] reductase: CFX1CAM_0836, fabG.
3-Oxohexanoyl-CoA <=> Butanoyl-CoA + Acetyl-CoA. Acetyl-CoA + Butanoyl-CoA <=> CoA + 3-Oxohexanoyl-CoA (R01177, EC 2.3.1.9). Catalysed by acetyl-CoA C-acetyltransferase: CFX1CAM_0208, CFX1CAM_1309, CFX1CAM_1391.
Acetaldehyde <=> Acetyl-CoA. Acetaldehyde + CoA + NAD+ <=> Acetyl-CoA + NADH + H+ (R00228, EC 1.2.1.10). Catalysed by acetaldehyde dehydrogenase (acetylating): CFX1CAM_1715.
Pyruvate <=> Phosphoenolpyruvate. ATP + Pyruvate + Orthophosphate <=> AMP + Phosphoenolpyruvate + Diphosphate (R00206, EC 2.7.9.1). Catalysed by pyruvate, orthophosphate dikinase: PPDK (CFX1CAM_1727).
Succinate <=> Succinyl-CoA. ATP + Succinate + CoA <=> ADP + Orthophosphate + Succinyl-CoA (R00405, EC 6.2.1.5). Catalysed by succinyl-CoA synthetase alpha subunit: sucD (CFX1CAM_1045); succinyl-CoA synthetase beta subunit: sucC (CFX1CAM_1044).
Succinyl-CoA <=> 2-Oxoglutarate. 2 Reduced ferredoxin + Succinyl-CoA + CO2 + 2 H+ <=> 2 Oxidized ferredoxin + 2-Oxoglutarate + CoA (R01197, EC 1.2.7.11, 1.2.7.3). Catalysed by 2-oxoglutarate/2-oxoacid ferredoxin oxidoreductase subunit alpha: vorB, CFX1CAM_1276; 2-oxoglutarate/2-oxoacid ferredoxin oxidoreductase subunit beta: CFX1CAM_0185, CFX1CAM_1277; 2-oxoglutarate ferredoxin oxidoreductase subunit delta: CFX1CAM_0187; 2-oxoglutarate ferredoxin oxidoreductase subunit gamma: CFX1CAM_0184.
(2S)-Ethylmalonyl-CoA <=> (2R)-Ethylmalonyl-CoA (R09979, EC 5.1.99.1). Catalysed by methylmalonyl-CoA/ethylmalonyl-CoA epimerase: CFX1CAM_1020.
2-Oxoglutarate <=> L-Glutamate. L-Glutamate + NADP+ + H2O <=> 2-Oxoglutarate + Ammonia + NADPH + H+ (R00248, EC 1.4.1.13). Catalysed by glutamate synthase (NADPH) small chain: CFX1CAM_1628.
D-Erythrose 4-phosphate + Glycerone phosphate <=> Sedoheptulose 1,7-bisphosphate. Sedoheptulose 1,7-bisphosphate <=> Glycerone phosphate + D-Erythrose 4-phosphate (R01829, EC 4.1.2.13). Catalysed by fructose-bisphosphate aldolase, class II: fba.
5'-Methylthioadenosine <=> 5-Methylthio-D-ribose. 5'-Methylthioadenosine + H2O <=> Adenine + 5-Methylthio-D-ribose (R01401, EC 3.2.2.9). Catalysed by adenosylhomocysteine nucleosidase: CFX1CAM_1660.
5'-Methylthioadenosine <=> S-Methyl-5-thio-D-ribose 1-phosphate. 5'-Methylthioadenosine + Orthophosphate <=> Adenine + S-Methyl-5-thio-D-ribose 1-phosphate (R01402, EC 2.4.2.28). Catalysed by 5'-methylthioadenosine phosphorylase: mtnP (CFX1CAM_1520); purine-nucleoside/S-methyl-5'-thioadenosine phosphorylase / adenosine deaminase: CFX1CAM_1483.
S-Methyl-5-thio-D-ribose 1-phosphate <=> S-Methyl-5-thio-D-ribulose 1-phosphate (R04420, EC 5.3.1.23). Catalysed by methylthioribose-1-phosphate isomerase: CFX1CAM_0638, mtnA (CFX1CAM_1711).
Isopentenyl phosphate <=> Isopentenyl diphosphate. ATP + Isopentenyl phosphate <=> ADP + Isopentenyl diphosphate (R10093, EC 2.7.4.26). Catalysed by isopentenyl phosphate kinase: CFX1CAM_1693.
5-Aminopentanoate <=> 5-Oxopentanoate. 5-Aminopentanoate + 2-Oxoglutarate <=> 5-Oxopentanoate + L-Glutamate (R02274, EC 2.6.1.48). Catalysed by 4-aminobutyrate aminotransferase / (S)-3-amino-2-methylpropionate transaminase / 5-aminovalerate transaminase: argD (CFX1CAM_0104).
L-2-Aminoadipate <=> 2-Oxoadipate. L-2-Aminoadipate + 2-Oxoglutarate <=> 2-Oxoadipate + L-Glutamate (R01939, EC 2.6.1.39). Catalysed by 2-aminoadipate transaminase: lysN (CFX1CAM_1556).
Hydroxypyruvate <=> D-Glycerate. D-Glycerate + NAD+ <=> Hydroxypyruvate + NADH + H+ (R01388, EC 1.1.1.26). Catalysed by glyoxylate reductase: gyaR (CFX1CAM_0697).
D-Glycerate <=> 2-Phospho-D-glycerate. D-Glycerate + ATP <=> 2-Phospho-D-glycerate + ADP (R08572, EC 2.7.1.165). Catalysed by glycerate 2-kinase: CFX1CAM_1293.
L-Glutamate <=> L-Glutamyl-tRNA(Glu). tRNA(Glu) + L-Glutamate + ATP <=> L-Glutamyl-tRNA(Glu) + Diphosphate + AMP (R05578, EC 6.1.1.17). Catalysed by glutamyl-tRNA synthetase: gltX (CFX1CAM_1846).
Uroporphyrinogen III <=> Coproporphyrinogen III. Uroporphyrinogen III <=> Coproporphyrinogen III + 4 CO2 (R03197, EC 4.1.1.37). Catalysed by uroporphyrinogen decarboxylase: CFX1CAM_1368.
Glyoxylate + L-Glutamate <=> 2-Oxoglutarate + Glycine. Glycine + 2-Oxoglutarate <=> Glyoxylate + L-Glutamate (R00372, EC 2.6.1.-). Catalysed by 2-aminoadipate transaminase: lysN.
Glyoxylate <=> Glycine. L-Alanine + Glyoxylate <=> Pyruvate + Glycine (R00369, EC 2.6.1.-). Catalysed by 2-aminoadipate transaminase: lysN.
3-Ketoglutaryl-[acp] methyl ester <=> 3-Hydroxyglutaryl-[acp] methyl ester. 3-Ketoglutaryl-[acp] methyl ester + NADPH + H+ <=> 3-Hydroxyglutaryl-[acp] methyl ester + NADP+ (R10116, EC 1.1.1.100). Catalysed by 3-oxoacyl-[acyl-carrier protein] reductase: CFX1CAM_0836, fabG.
3-Ketopimeloyl-[acp] methyl ester <=> 3-Hydroxypimeloyl-[acp] methyl ester. 3-Ketopimeloyl-[acp] methyl ester + NADPH + H+ <=> 3-Hydroxypimeloyl-[acp] methyl ester + NADP+ (R10120, EC 1.1.1.100). Catalysed by 3-oxoacyl-[acyl-carrier protein] reductase: CFX1CAM_0836, fabG.
Uridine <=> alpha-D-Ribose 1-phosphate. Uridine + Orthophosphate <=> Uracil + alpha-D-Ribose 1-phosphate (R01876, EC 2.4.2.2, 2.4.2.3). Catalysed by pyrimidine-nucleoside phosphorylase: pdp (CFX1CAM_0859); uridine phosphorylase: udp (CFX1CAM_0453), udp (CFX1CAM_0454), udp (CFX1CAM_0455).
D-Ribulose 1-phosphate <=> Glycerone phosphate. D-Ribulose 1-phosphate <=> Glycerone phosphate + Glycolaldehyde (R12696, EC 4.1.2.17). Catalysed by L-fuculose-phosphate aldolase: fucA (CFX1CAM_0633).
Riboflavin <=> FMN. ATP + Riboflavin <=> ADP + FMN (R00549, EC 2.7.1.26). Catalysed by riboflavin kinase / FMN adenylyltransferase: ribF (CFX1CAM_0712).
FMN <=> FAD. ATP + FMN <=> Diphosphate + FAD (R00161, EC 2.7.7.2). Catalysed by riboflavin kinase / FMN adenylyltransferase: ribF.
Xylitol <=> D-Xylulose. Xylitol + NAD+ <=> D-Xylulose + NADH + H+ (R01896, EC 1.1.1.14). Catalysed by L-iditol 2-dehydrogenase: CFX1CAM_0107.
L-Aspartate 4-semialdehyde <=> L-Homoserine. L-Homoserine + NAD+ <=> L-Aspartate 4-semialdehyde + NADH + H+ (R01773, EC 1.1.1.3). Catalysed by homoserine dehydrogenase: hom (CFX1CAM_2176).
L-Aspartate 4-semialdehyde <=> L-Homoserine. L-Homoserine + NADP+ <=> L-Aspartate 4-semialdehyde + NADPH + H+ (R01775, EC 1.1.1.3). Catalysed by homoserine dehydrogenase: hom.
L-Cystathionine <=> L-Homocysteine. L-Cystathionine + H2O <=> L-Homocysteine + Ammonia + Pyruvate (R01286, EC 4.4.1.13). Catalysed by cysteine-S-conjugate beta-lyase: patB (CFX1CAM_0728).
L-Homocysteine <=> L-Methionine. 5-Methyltetrahydrofolate + L-Homocysteine <=> Tetrahydrofolate + L-Methionine (R00946, EC 2.1.1.13). Catalysed by 5-methyltetrahydrofolate--homocysteine methyltransferase: CFX1CAM_0290, metH (CFX1CAM_1786); methionine synthase / methylenetetrahydrofolate reductase (NADH): CFX1CAM_1785.
Cob(II)yrinate a,c diamide <=> Adenosyl cobyrinate a,c diamide. 2 ATP + 2 Cob(II)yrinate a,c diamide + [Reduced NADPH---hemoprotein reductase] <=> 2 Triphosphate + 2 Adenosyl cobyrinate a,c diamide + [Oxidized NADPH---hemoprotein reductase] (R12184, EC 2.5.1.17). Catalysed by cob(I)alamin adenosyltransferase: CFX1CAM_1512.
trans-Cinnamate <=> cis-3-(3-Carboxyethenyl)-3,5-cyclohexadiene-1,2-diol. trans-Cinnamate + Oxygen + NADH + H+ <=> cis-3-(3-Carboxyethenyl)-3,5-cyclohexadiene-1,2-diol + NAD+ (R06783, EC 1.14.12.19). Catalysed by 3-phenylpropionate/trans-cinnamate dioxygenase ferredoxin reductase component: CFX1CAM_1444.
L-Formylkynurenine <=> L-Kynurenine. L-Formylkynurenine + H2O <=> Formate + L-Kynurenine (R01959, EC 3.5.1.9). Catalysed by arylformamidase: CFX1CAM_1393.
Nicotinate D-ribonucleotide <=> Deamino-NAD+. ATP + Nicotinate D-ribonucleotide <=> Diphosphate + Deamino-NAD+ (R03005, EC 2.7.7.18). Catalysed by nicotinate-nucleotide adenylyltransferase: nadD (CFX1CAM_1764).
Deamino-NAD+ <=> NAD+. ATP + Deamino-NAD+ + Ammonia <=> AMP + Diphosphate + NAD+ (R00189, EC 6.3.1.5). Catalysed by NAD+ synthase: nadE (CFX1CAM_2211).
ADP <=> dADP. dADP + Thioredoxin disulfide + H2O <=> Thioredoxin + ADP (R02017, EC 1.17.4.1). Catalysed by ribonucleoside-diphosphate reductase alpha chain: CFX1CAM_1760.
GDP <=> dGDP. dGDP + Thioredoxin disulfide + H2O <=> GDP + Thioredoxin (R02019, EC 1.17.4.1). Catalysed by ribonucleoside-diphosphate reductase alpha chain: CFX1CAM_1760.
CDP <=> dCDP. dCDP + Thioredoxin disulfide + H2O <=> Thioredoxin + CDP (R02024, EC 1.17.4.1). Catalysed by ribonucleoside-diphosphate reductase alpha chain: CFX1CAM_1760.
UDP <=> dUDP. dUDP + Thioredoxin disulfide + H2O <=> Thioredoxin + UDP (R02018, EC 1.17.4.1). Catalysed by ribonucleoside-diphosphate reductase alpha chain: CFX1CAM_1760.
4-Methyl-2-oxopentanoate + Thiamin diphosphate <=> 3-Methyl-1-hydroxybutyl-ThPP + CO2 (R07601, EC 1.2.4.4). Catalysed by 2-oxoisovalerate dehydrogenase E1 component subunit alpha: bfmBAA (CFX1CAM_0234); 2-oxoisovalerate dehydrogenase E1 component subunit beta: bfmBAB (CFX1CAM_0235).
3-Methyl-1-hydroxybutyl-ThPP + Enzyme N6-(lipoyl)lysine <=> [Dihydrolipoyllysine-residue (2-methylpropanoyl)transferase] S-(3-methylbutanoyl)dihydrolipoyllysine + Thiamin diphosphate (R07602, EC 1.2.4.4). Catalysed by 2-oxoisovalerate dehydrogenase E1 component subunit alpha: bfmBAA; 2-oxoisovalerate dehydrogenase E1 component subunit beta: bfmBAB.
[Dihydrolipoyllysine-residue (2-methylpropanoyl)transferase] S-(3-methylbutanoyl)dihydrolipoyllysine <=> 3-Methylbutanoyl-CoA + Enzyme N6-(dihydrolipoyl)lysine. 3-Methylbutanoyl-CoA + Enzyme N6-(dihydrolipoyl)lysine <=> CoA + [Dihydrolipoyllysine-residue (2-methylpropanoyl)transferase] S-(3-methylbutanoyl)dihydrolipoyllysine (R04097, EC 2.3.1.168). Catalysed by 2-oxoisovalerate dehydrogenase E2 component (dihydrolipoyl transacylase): CFX1CAM_0236.
CO2 <=> Formylmethanofuran. Formylmethanofuran + 2 Oxidized ferredoxin + H2O <=> Methanofuran + 2 Reduced ferredoxin + CO2 + 2 H+ (R03015, EC 1.2.7.12). Catalysed by 4Fe-4S ferredoxin: CFX1CAM_1229.
5,10-Methylenetetrahydromethanopterin <=> 5-Methyl-5,6,7,8-tetrahydromethanopterin. 5,10-Methylenetetrahydromethanopterin + Reduced coenzyme F420 <=> 5-Methyl-5,6,7,8-tetrahydromethanopterin + Coenzyme F420 (R04464, EC 1.5.98.2). Catalysed by 5,10-methylenetetrahydromethanopterin reductase: CFX1CAM_1029.
Coenzyme M 7-mercaptoheptanoylthreonine-phosphate heterodisulfide <=> Coenzyme B + Coenzyme M. Coenzyme B + Coenzyme M + 2 Oxidized ferredoxin <=> Coenzyme M 7-mercaptoheptanoylthreonine-phosphate heterodisulfide + 2 Reduced ferredoxin + 2 H+ (R11931, EC 1.8.7.3). Catalysed by heterodisulfide reductase subunit A2: CFX1CAM_1235; heterodisulfide reductase subunit C2: CFX1CAM_1234.
Coenzyme M 7-mercaptoheptanoylthreonine-phosphate heterodisulfide <=> Coenzyme B + Coenzyme M. Coenzyme B + Coenzyme M + 2 Coenzyme F420 + 2 Reduced ferredoxin + 2 H+ <=> Coenzyme M 7-mercaptoheptanoylthreonine-phosphate heterodisulfide + 2 Reduced coenzyme F420 + 2 Oxidized ferredoxin (R11928, EC 1.8.98.4). Catalysed by heterodisulfide reductase subunit A2: CFX1CAM_1235; heterodisulfide reductase subunit C2: CFX1CAM_1234.
Coenzyme M 7-mercaptoheptanoylthreonine-phosphate heterodisulfide <=> Coenzyme B + Coenzyme M. Coenzyme B + Coenzyme M + 2 Reduced ferredoxin + 2 H+ <=> Coenzyme M 7-mercaptoheptanoylthreonine-phosphate heterodisulfide + 2 Oxidized ferredoxin + 2 Hydrogen (R11943, EC 1.8.98.5). Catalysed by heterodisulfide reductase subunit A2: CFX1CAM_1235; heterodisulfide reductase subunit C2: CFX1CAM_1234; F420-non-reducing hydrogenase iron-sulfur subunit: CFX1CAM_1233.
Coenzyme M 7-mercaptoheptanoylthreonine-phosphate heterodisulfide <=> Coenzyme B + Coenzyme M. Coenzyme B + Coenzyme M + 2 Reduced ferredoxin + 2 CO2 + 2 H+ <=> Coenzyme M 7-mercaptoheptanoylthreonine-phosphate heterodisulfide + 2 Oxidized ferredoxin + 2 Formate (R11944, EC 1.8.98.6). Catalysed by formate dehydrogenase (coenzyme F420) beta subunit: CFX1CAM_1232; heterodisulfide reductase subunit A2: CFX1CAM_1235; heterodisulfide reductase subunit C2: CFX1CAM_1234; F420-non-reducing hydrogenase iron-sulfur subunit: CFX1CAM_1233.
N-Acetyl-L-citrulline <=> L-Citrulline. N-Acetyl-L-citrulline + H2O <=> Acetate + L-Citrulline (R09107, EC 3.5.1.16). Catalysed by acetylornithine deacetylase: CFX1CAM_0106.
Anthraniloyl-CoA <=> 2-Methylquinolin-4-ol. Anthraniloyl-CoA + 2 Malonyl-CoA <=> 2-Methylquinolin-4-ol + 3 CO2 + 3 CoA (R12049, EC 2.3.1.-). Catalysed by acyl carrier protein: acpP (CFX1CAM_1051).
Indoleglycerol phosphate <=> Indole. Indoleglycerol phosphate <=> Indole + D-Glyceraldehyde 3-phosphate (R02340, EC 4.2.1.20). Catalysed by tryptophan synthase beta chain: trpB (CFX1CAM_0715).
2,3,4,5-Tetrahydrodipicolinate <=> LL-2,6-Diaminoheptanedioate. LL-2,6-Diaminoheptanedioate + 2-Oxoglutarate <=> 2,3,4,5-Tetrahydrodipicolinate + L-Glutamate + H2O (R07613, EC 2.6.1.83). Catalysed by LL-diaminopimelate aminotransferase: dapL (CFX1CAM_1252).
5,10-Methylenetetrahydrofolate <=> 5-Methyltetrahydrofolate. 5-Methyltetrahydrofolate + NAD+ <=> 5,10-Methylenetetrahydrofolate + NADH + H+ (R07168, EC 1.5.1.54). Catalysed by methionine synthase / methylenetetrahydrofolate reductase (NADH): CFX1CAM_1785.
2-Oxo-3-hydroxy-4-phosphobutanoate <=> O-Phospho-4-hydroxy-L-threonine. O-Phospho-4-hydroxy-L-threonine + 2-Oxoglutarate <=> 2-Oxo-3-hydroxy-4-phosphobutanoate + L-Glutamate (R05085, EC 2.6.1.52). Catalysed by phosphoserine aminotransferase: serC.
Thiamin monophosphate <=> Thiamine. Thiamin monophosphate + H2O <=> Thiamine + Orthophosphate (R02135, EC 3.1.3.100). Catalysed by ribosome biogenesis GTPase / thiamine phosphate phosphatase: rsgA (CFX1CAM_0294).
Thiamine <=> Thiamin diphosphate. ATP + Thiamine <=> AMP + Thiamin diphosphate (R00619, EC 2.7.6.2). Catalysed by thiamine pyrophosphokinase: thiN (CFX1CAM_0506).
UDP-N-acetyl-alpha-D-glucosamine <=> UDP-2-acetamido-2,6-dideoxy-beta-L-arabino-hexos-4-ulose. UDP-N-acetyl-alpha-D-glucosamine <=> UDP-2-acetamido-2,6-dideoxy-beta-L-arabino-hexos-4-ulose + H2O (R09697, EC 4.2.1.115). Catalysed by UDP-N-acetylglucosamine 4,6-dehydratase: pseB (CFX1CAM_2142).
5,6-Dihydrouracil <=> 3-Ureidopropionate. 5,6-Dihydrouracil + H2O <=> 3-Ureidopropionate (R02269, EC 3.5.2.2). Catalysed by dihydropyrimidinase: CFX1CAM_0347.
(R)-5,6-Dihydrothymine <=> (R)-3-Ureidoisobutyrate. (R)-5,6-Dihydrothymine + H2O <=> (R)-3-Ureidoisobutyrate (R03055, EC 3.5.2.2). Catalysed by dihydropyrimidinase: CFX1CAM_0347.
Carbamoyl phosphate <=> N-Carbamoyl-L-aspartate. Carbamoyl phosphate + L-Aspartate <=> Orthophosphate + N-Carbamoyl-L-aspartate (R01397, EC 2.1.3.2). Catalysed by aspartate carbamoyltransferase catalytic subunit: pyrB (CFX1CAM_0465).
N-Carbamoyl-L-aspartate <=> (S)-Dihydroorotate. (S)-Dihydroorotate + H2O <=> N-Carbamoyl-L-aspartate (R01993, EC 3.5.2.3). Catalysed by dihydroorotase: CFX1CAM_0466.
(S)-Dihydroorotate <=> Orotate. (S)-Dihydroorotate + Fumarate <=> Orotate + Succinate (R01867, EC 1.3.98.1). Catalysed by dihydroorotate dehydrogenase (fumarate): CFX1CAM_0325.
(S)-Dihydroorotate <=> Orotate. (S)-Dihydroorotate + NAD+ <=> Orotate + H+ + NADH (R01869, EC 1.3.1.14). Catalysed by dihydroorotate dehydrogenase electron transfer subunit: pyrK (CFX1CAM_1150); dihydroorotate dehydrogenase (NAD+) catalytic subunit: pyrD (CFX1CAM_1149).
Orotate + 5-Phospho-alpha-D-ribose 1-diphosphate <=> Orotidine 5'-phosphate. Orotidine 5'-phosphate + Diphosphate <=> Orotate + 5-Phospho-alpha-D-ribose 1-diphosphate (R01870, EC 2.4.2.10). Catalysed by uridine monophosphate synthetase: CFX1CAM_0464.
Orotidine 5'-phosphate <=> UMP. Orotidine 5'-phosphate <=> UMP + CO2 (R00965, EC 4.1.1.23). Catalysed by uridine monophosphate synthetase: CFX1CAM_0464.
D-Glucose 1-phosphate <=> ADP-glucose. ATP + D-Glucose 1-phosphate <=> Diphosphate + ADP-glucose (R00948, EC 2.7.7.27). Catalysed by glucose-1-phosphate adenylyltransferase: glgC (CFX1CAM_0380).
ADP-glucose <=> Amylose. ADP-glucose + Amylose <=> ADP + Amylose (R02421, EC 2.4.1.21). Catalysed by starch synthase: glgA (CFX1CAM_1075).
S-Adenosyl-L-homocysteine <=> S-Ribosyl-L-homocysteine. S-Adenosyl-L-homocysteine + H2O <=> S-Ribosyl-L-homocysteine + Adenine (R00194, EC 3.2.2.9). Catalysed by adenosylhomocysteine nucleosidase: CFX1CAM_1660.
dTMP <=> dTDP. ATP + dTMP <=> ADP + dTDP (R02094, EC 2.7.4.9). Catalysed by dTMP kinase: tmk (CFX1CAM_0225).
N-Acetyl-D-mannosamine 6-phosphate <=> N-Acetylneuraminate 9-phosphate. N-Acetylneuraminate 9-phosphate + Orthophosphate <=> N-Acetyl-D-mannosamine 6-phosphate + Phosphoenolpyruvate + H2O (R04435, EC 2.5.1.56). Catalysed by N-acetylneuraminate synthase: CFX1CAM_2129.
Carbamoyl phosphate <=> L-Citrulline. Carbamoyl phosphate + L-Ornithine <=> Orthophosphate + L-Citrulline (R01398, EC 2.1.3.3). Catalysed by ornithine carbamoyltransferase: CFX1CAM_0354, argF (CFX1CAM_1280).
Indoleglycerol phosphate <=> L-Tryptophan. L-Serine + Indoleglycerol phosphate <=> L-Tryptophan + D-Glyceraldehyde 3-phosphate + H2O (R02722, EC 4.2.1.20). Catalysed by tryptophan synthase beta chain: trpB.
N-Acetylornithine <=> L-Ornithine. N-Acetylornithine + H2O <=> Acetate + L-Ornithine (R00669, EC 3.5.1.16). Catalysed by acetylornithine deacetylase: CFX1CAM_0106.
D-Glyceraldehyde <=> D-Glycerate. D-Glyceraldehyde + H2O + Oxidized ferredoxin <=> D-Glycerate + H+ + Reduced ferredoxin (R08571, EC 1.2.7.5). Catalysed by aldehyde:ferredoxin oxidoreductase: CFX1CAM_1238, aor (CFX1CAM_2051).
Sedoheptulose 7-phosphate <=> D-glycero-beta-D-manno-Heptose 7-phosphate (R05645, EC 5.3.1.28). Catalysed by D-sedoheptulose 7-phosphate isomerase: CFX1CAM_1380.
3-Oxopropanoate <=> Acetyl-CoA. 3-Oxopropanoate + CoA + NAD+ <=> Acetyl-CoA + CO2 + NADH + H+ (R00705, EC 1.2.1.18, 1.2.1.27). Catalysed by malonate-semialdehyde dehydrogenase (acetylating) / methylmalonate-semialdehyde dehydrogenase: iolA (CFX1CAM_1139).
3-Oxopropanoate <=> Acetyl-CoA. 3-Oxopropanoate + CoA + NADP+ <=> Acetyl-CoA + CO2 + NADPH + H+ (R00706, EC 1.2.1.18). Catalysed by malonate-semialdehyde dehydrogenase (acetylating) / methylmalonate-semialdehyde dehydrogenase: iolA.
O-Phospho-L-homoserine <=> L-Threonine. O-Phospho-L-homoserine + H2O <=> L-Threonine + Orthophosphate (R01466, EC 4.2.3.1). Catalysed by threonine synthase: CFX1CAM_0352, CFX1CAM_1346.
Palmitoyl-CoA <=> 3-Dehydrosphinganine. Palmitoyl-CoA + L-Serine <=> 3-Dehydrosphinganine + CoA + CO2 (R01281, EC 2.3.1.50). Catalysed by serine palmitoyltransferase: bioF (CFX1CAM_1589).
Acetyl-CoA + Malonyl-[acyl-carrier protein] <=> Acetoacetyl-[acp]. Acetyl-CoA + Malonyl-[acyl-carrier protein] <=> Acetoacetyl-[acp] + CoA + CO2 (R10707, EC 2.3.1.180). Catalysed by 3-oxoacyl-[acyl-carrier-protein] synthase III: CFX1CAM_1306.
UDP-N-acetyl-alpha-D-glucosamine <=> UDP-N-acetyl-2-amino-2-deoxy-D-glucuronate. UDP-N-acetyl-alpha-D-glucosamine + 2 NAD+ + H2O <=> UDP-N-acetyl-2-amino-2-deoxy-D-glucuronate + 2 NADH + 2 H+ (R00421, EC 1.1.1.136). Catalysed by UDP-N-acetyl-D-glucosamine dehydrogenase: wbpA (CFX1CAM_0216).
AMP <=> ADP. ATP + AMP <=> 2 ADP (R00127, EC 2.7.4.3). Catalysed by adenylate kinase: adk (CFX1CAM_0541).
1D-myo-Inositol 3-phosphate <=> myo-Inositol. 1D-myo-Inositol 3-phosphate + H2O <=> myo-Inositol + Orthophosphate (R01187, EC 3.1.3.25). Catalysed by myo-inositol-1(or 4)-monophosphatase: suhB (CFX1CAM_2260).
1-Acyl-sn-glycerol 3-phosphate <=> Phosphatidate. Phosphatidate + CoA <=> 1-Acyl-sn-glycerol 3-phosphate + Acyl-CoA (R02241, EC 2.3.1.51). Catalysed by 1-acyl-sn-glycerol-3-phosphate acyltransferase: CFX1CAM_0149, CFX1CAM_0222, CFX1CAM_1007, CFX1CAM_1884.
L-Ornithine <=> L-Glutamate 5-semialdehyde. L-Ornithine + 2-Oxoglutarate <=> L-Glutamate 5-semialdehyde + L-Glutamate (R00667, EC 2.6.1.13). Catalysed by ornithine--oxo-acid transaminase: rocD (CFX1CAM_1279).
Sedoheptulose 7-phosphate <=> D-glycero-alpha-D-manno-Heptose 7-phosphate (R09769, EC 5.3.1.28). Catalysed by D-sedoheptulose 7-phosphate isomerase: CFX1CAM_1380.
N-Acetylmuramic acid 6-phosphate <=> N-Acetylmuramate. N-Acetylmuramic acid 6-phosphate + H2O <=> N-Acetylmuramate + Orthophosphate (R11785, EC 3.1.3.105). Catalysed by N-acetyl-D-muramate 6-phosphate phosphatase: CFX1CAM_1885.
4-Aminobutanoate <=> Succinate semialdehyde. 4-Aminobutanoate + 2-Oxoglutarate <=> Succinate semialdehyde + L-Glutamate (R01648, EC 2.6.1.19). Catalysed by 4-aminobutyrate aminotransferase / (S)-3-amino-2-methylpropionate transaminase / 5-aminovalerate transaminase: argD.
1-Acylglycerol <=> Glycerol. 1-Acylglycerol + H2O <=> Glycerol + Fatty acid (R01351, EC 3.1.1.23). Catalysed by acylglycerol lipase: CFX1CAM_1723.
alpha-D-Glucose 6-phosphate <=> D-Glucose 1-phosphate. D-Glucose 1-phosphate <=> alpha-D-Glucose 6-phosphate (R00959, EC 5.4.2.2). Catalysed by phosphoglucomutase: pgm.
Phosphatidate <=> CDP-diacylglycerol. CTP + Phosphatidate <=> Diphosphate + CDP-diacylglycerol (R01799, EC 2.7.7.41). Catalysed by phosphatidate cytidylyltransferase: cdsA (CFX1CAM_0023).
L-Ornithine <=> D-Ornithine (R00672, EC 5.1.1.12). Catalysed by ornithine racemase: CFX1CAM_0751.
N-Acetyl-D-mannosamine <=> N-Acetylneuraminate. N-Acetylneuraminate + Orthophosphate <=> N-Acetyl-D-mannosamine + Phosphoenolpyruvate + H2O (R01804, EC 2.5.1.56). Catalysed by N-acetylneuraminate synthase: CFX1CAM_2129.
L-Glutamate 5-semialdehyde <=> L-Glutamate. L-Glutamate 5-semialdehyde + NADP+ + H2O <=> L-Glutamate + NADPH + H+ (R13148, EC 1.2.1.88). Catalysed by 1-pyrroline-5-carboxylate dehydrogenase: rocA (CFX1CAM_0256).
O-Acetyl-L-serine + Hydrogen sulfide <=> L-Cysteine. O-Acetyl-L-serine + Hydrogen sulfide <=> L-Cysteine + Acetate (R00897, EC 2.5.1.47). Catalysed by cysteine synthase: CFX1CAM_0350.
